Path2Models BMID000000141190: Thiamine metabolism
Organism: Methanococcus maripaludis (strain C7 / ATCC BAA-1331)
8 reactions and 10 genes.
The model assigns no subsystems; reactions are grouped by the KEGG pathway of their KEGG reaction, so a group may be only a fragment of its pathway. Arrows are two-way because the pipeline did not curate directions.

1. R07461
   [Enzyme]-S-sulfanylcysteine + C15813 ⇌ C15814  (intracellular)
   Genes: MmarC7_0599

2. ATP:4-methyl-5-(2-hydroxyethyl)-thiazole 2-phosphotransferase, EC 2.7.1.50
   H(+) + ADP + 4-methyl-5-(2-phosphonatooxyethyl)thiazole(2-) ⇌ ATP + 5-(2-hydroxyethyl)-4-methylthiazole  (intracellular)
   Genes: MmarC7_0389 or MetaCyc_GHHL_391_MONOMER

3. ATP:4-amino-2-methyl-5-phosphomethylpyrimidine phosphotransferase, EC 2.7.4.7
   2-Methyl-4-amino-5-hydroxymethylpyrimidine diphosphate + ADP ⇌ ATP + 4-amino-2-methyl-5-phosphonatomethylpyrimidine(2-)  (intracellular)
   Genes: MmarC7_0912 or MetaCyc_GHHL_925_MONOMER

4. ATP:4-amino-5-hydroxymethyl-2-methylpyrimidine 5-phosphotransferase, EC 2.7.1.49
   H(+) + ADP + 4-amino-2-methyl-5-phosphonatomethylpyrimidine(2-) ⇌ ATP + 4-amino-5-hydroxymethyl-2-methylpyrimidine  (intracellular)
   Genes: MmarC7_0912 or MetaCyc_GHHL_925_MONOMER

5. R03472
   4-amino-5-hydroxymethyl-2-methylpyrimidine ⇌ 5-amino-1-(5-phosphonato-D-ribosyl)imidazol-3-ium  (intracellular)
   Genes: MmarC7_1186

6. 2-methyl-4-amino-5-hydroxymethylpyrimidine-diphosphate:4-methyl-5-(2-phosphoethyl)-thiazole 2-methyl-4-aminopyridine-5-methenyltransferase, EC 2.5.1.3
   H(+) + 2-Methyl-4-amino-5-hydroxymethylpyrimidine diphosphate + 4-methyl-5-(2-phosphonatooxyethyl)thiazole(2-) ⇌ diphosphate(3-) + thiamine(1+) monophosphate(2-)  (intracellular)
   Genes: MmarC7_0390 or MetaCyc_GHHL_392_MONOMER

7. ATP:thiamin-phosphate phosphotransferase, EC 2.7.4.16
   ATP + thiamine(1+) monophosphate(2-) ⇌ ADP + Thiamine diphosphate  (intracellular)
   Genes: MmarC7_0376 or MetaCyc_GHHL_378_MONOMER

8. Thiamin diphosphate phosphohydrolase, EC 3.6.1.15
   H2O + Thiamine diphosphate ⇌ H(+) + thiamine(1+) monophosphate(2-) + phosphate  (intracellular)
   Genes: MmarC7_0376

Genes: MmarC7_0376, MetaCyc_GHHL_378_MONOMER, MmarC7_0599, MmarC7_1186, MmarC7_0389, MetaCyc_GHHL_391_MONOMER, MmarC7_0912, MetaCyc_GHHL_925_MONOMER, MmarC7_0390, MetaCyc_GHHL_392_MONOMER